Path2Models BMID000000141948: Lysine biosynthesis
Organism: Methylovorus sp. (strain SIP3-4)
15 reactions and 25 genes.
The model assigns no subsystems; reactions are grouped by the KEGG pathway of their KEGG reaction, so a group may be only a fragment of its pathway. Arrows are two-way because the pipeline did not curate directions.

1. ATP:L-aspartate 4-phosphotransferase (MNXR861_i), EC 2.7.2.4
   ATP + L-aspartate(1-) <=> 4-phosphonato-L-aspartic acid(2-) + ADP  (intracellular)
   Genes: Msip34_2194 or MetaCyc_GHXQ_1530_MONOMER or MetaCyc_GHXQ_2240_MONOMER

2. L-Aspartate-4-semialdehyde:NADP+ oxidoreductase (phosphorylating) (MNXR832_i), EC 1.2.1.11
   H(+) + 4-phosphonato-L-aspartic acid(2-) + NADPH <=> L-aspartate 4-semialdehyde + NADP(+) + phosphate  (intracellular)
   Genes: Msip34_1550 or MetaCyc_GHXQ_1590_MONOMER

3. L-Homoserine:NAD+ oxidoreductase (MNXR3044_i), EC 1.1.1.3
   H(+) + NADH(2-) + L-aspartate 4-semialdehyde <=> L-homoserine zwitterion + NAD(+)  (intracellular)
   Genes: Msip34_0875

4. L-homoserine:NADP+ oxidoreductase (MNXR3045_i), EC 1.1.1.3
   H(+) + L-aspartate 4-semialdehyde + NADPH <=> L-homoserine zwitterion + NADP(+)  (intracellular)
   Genes: Msip34_0875 or MetaCyc_GHXQ_900_MONOMER

5. 2,3,4,5-Tetrahydrodipicolinate:NADP+ oxidoreductase (MNXR1556_i), EC 1.3.1.26
   H(+) + NADPH + (S)-2,3-dihydrodipicolinate <=> (S)-2,3,4,5-tetrahydrodipicolinate(2-) + NADP(+)  (intracellular)
   Genes: Msip34_1880

6. 2,3,4,5-Tetrahydrodipicolinate:NAD+ oxidoreductase (MNXR15595_i), EC 1.3.1.26
   H(+) + NADH(2-) + (S)-2,3-dihydrodipicolinate <=> (S)-2,3,4,5-tetrahydrodipicolinate(2-) + NAD(+)  (intracellular)
   Genes: Msip34_1880

7. Succinyl-CoA:2,3,4,5-tetrahydropyridine-2,6-dicarboxylate N-succinyltransferase (MNXR5036_i), EC 2.3.1.117
   H2O + (S)-2,3,4,5-tetrahydrodipicolinate(2-) + succinyl-CoA(5-) <=> CoA + L-2-succinylamino-6-oxoheptanedioate(3-)  (intracellular)
   Genes: Msip34_0932

8. N-Succinyl-L-2,6-diaminoheptanedioate:2-oxoglutarate amino-transferase (MNXR32377_i), EC 2.6.1.17
   L-2-succinylamino-6-oxoheptanedioate(3-) + L-glutamate <=> N-(3-carboxylatopropionyl)-LL-2,6-diaminopimelate(2-) + 2-oxoglutarate  (intracellular)
   Genes: Msip34_1291 or MetaCyc_GHXQ_1325_MONOMER

9. N-Succinyl-LL-2,6-diaminoheptanedioate amidohydrolase (MNXR4792_i), EC 3.5.1.18
   succinate(2-) + (2S,6S)-2,6-diaminopimelic acid dizwitterion <=> N-(3-carboxylatopropionyl)-LL-2,6-diaminopimelate(2-) + H2O  (intracellular)
   Genes: Msip34_0930 or MetaCyc_GHXQ_955_MONOMER

10. R04336 (MNXR15641_i), EC 3.5.99.-
   H(+) + H2O + (S)-2,3,4,5-tetrahydrodipicolinate(2-) <=> (S)-2-amino-6-oxopimelate  (intracellular)

11. L-aspartate-4-semialdehyde hydro-lyase [adding pyruvate and cyclizing; (2S,4S)-4-hydroxy-2,3,4,5-tetrahydrodipicolinate-forming] (MNXR61396_i), EC 4.3.3.-, 4.3.3.7
   pyruvate + L-aspartate 4-semialdehyde <=> H(+) + H2O + (4S)-4-hydroxy-2,3,4,5-tetrahydro-(2S)-dipicolinate  (intracellular)
   Genes: Msip34_1333 or Msip34_1799 or MetaCyc_GHXQ_1369_MONOMER or MetaCyc_GHXQ_1842_MONOMER

12. UDP-N-acetylmuramoyl-L-alanyl-D-glutamyl-meso-2,6-diaminoheptanedioate:D-alanyl-D-alanine ligase(ADP-forming) (MNXR5251_i), EC 6.3.2.10, 6.3.2.15
   H(+) + UDP-N-acetylmuramoyl-L-alanyl-D-glutamyl-6-carboxy-L-lysyl-D-alanyl-D-alanine + ADP + phosphate <=> UDP-N-acetylmuramoyl-L-alanyl-D-gamma-glutamyl-meso-2,6-diaminoheptanedioate(4-) + ATP + D-alanyl-D-alanine  (intracellular)
   Genes: Msip34_0456 or MetaCyc_GHXQ_470_MONOMER

13. UDP-N-acetylmuramoyl-L-alanyl-D-glutamate:(L)-meso-2,6-diaminoheptanedioate gamma-ligase (ADP-forming) (MNXR5186_i), EC 6.3.2.13
   H(+) + UDP-N-acetylmuramoyl-L-alanyl-D-gamma-glutamyl-meso-2,6-diaminoheptanedioate(4-) + ADP + phosphate <=> ATP + meso-2,6-diaminopimelic acid dizwitterion + UDP-N-acetylmuramoyl-L-alanyl-D-glutamate(4-)  (intracellular)
   Genes: Msip34_0455 or MetaCyc_GHXQ_469_MONOMER

14. LL-2,6-Diaminoheptanedioate 2-epimerase (MNXR1432_i), EC 5.1.1.7
   (2S,6S)-2,6-diaminopimelic acid dizwitterion <=> meso-2,6-diaminopimelic acid dizwitterion  (intracellular)
   Genes: Msip34_0174 or MetaCyc_GHXQ_183_MONOMER

15. meso-2,6-diaminoheptanedioate carboxy-lyase (L-lysine-forming) (MNXR1430_i), EC 4.1.1.20
   H(+) + meso-2,6-diaminopimelic acid dizwitterion <=> CO(2) + L-lysinium(1+)  (intracellular)
   Genes: Msip34_2600 or MetaCyc_GHXQ_2655_MONOMER

Genes: Msip34_2194, MetaCyc_GHXQ_1530_MONOMER, MetaCyc_GHXQ_2240_MONOMER, Msip34_1550, MetaCyc_GHXQ_1590_MONOMER, Msip34_0875, MetaCyc_GHXQ_900_MONOMER, Msip34_0456, MetaCyc_GHXQ_470_MONOMER, Msip34_1333, Msip34_1799, MetaCyc_GHXQ_1369_MONOMER, MetaCyc_GHXQ_1842_MONOMER, Msip34_1880, Msip34_0932, Msip34_1291, MetaCyc_GHXQ_1325_MONOMER, Msip34_0930, MetaCyc_GHXQ_955_MONOMER, Msip34_0174, MetaCyc_GHXQ_183_MONOMER, Msip34_2600, MetaCyc_GHXQ_2655_MONOMER, Msip34_0455, MetaCyc_GHXQ_469_MONOMER